Plastoquinone biosynthesis in an organism or community that the file does not name
Subsystem of Model Exported from COBRA Toolbox (emilpaulitz/PCM), a genome-scale metabolic model of an organism or community that the file does not name. It holds 16 reactions and 10 genes.

reaction | equation | compartment | EC | gene rule | PMID
L-tyrosine:2-oxoglutarate aminotransferase | alpha-Ketoglutarate, 2-Oxoglutarate + H+, proton + L-Tyrosine + 0.00417876 prot_P0DI07 -> Glutamate + 3-(4-Hydroxyphenyl)pyruvate | chloroplast | 2.6.1.1, 2.6.1.9 | At1g71920 | -
L-tyrosine:2-oxoglutarate aminotransferase (reversible) | Glutamate + 3-(4-Hydroxyphenyl)pyruvate + 0.0225682 prot_P0DI07 -> alpha-Ketoglutarate, 2-Oxoglutarate + H+, proton + L-Tyrosine | chloroplast | 2.6.1.1, 2.6.1.9 | At1g71920 | -
L-tyrosine:2-oxoglutarate aminotransferase | alpha-Ketoglutarate, 2-Oxoglutarate + H+, proton + L-Tyrosine + 0.00456989 prot_Q9SIE1 -> Glutamate + 3-(4-Hydroxyphenyl)pyruvate | chloroplast | 2.6.1.1, 2.6.1.9 | At2g22250 | -
L-tyrosine:2-oxoglutarate aminotransferase (reversible) | Glutamate + 3-(4-Hydroxyphenyl)pyruvate + 0.0246806 prot_Q9SIE1 -> alpha-Ketoglutarate, 2-Oxoglutarate + H+, proton + L-Tyrosine | chloroplast | 2.6.1.1, 2.6.1.9 | At2g22250 | -
L-tyrosine:2-oxoglutarate aminotransferase | alpha-Ketoglutarate, 2-Oxoglutarate + H+, proton + L-Tyrosine + 0.00446514 prot_P46248 -> Glutamate + 3-(4-Hydroxyphenyl)pyruvate | chloroplast | 2.6.1.1, 2.6.1.9 | At4g31990 | -
L-tyrosine:2-oxoglutarate aminotransferase (reversible) | Glutamate + 3-(4-Hydroxyphenyl)pyruvate + 0.0241149 prot_P46248 -> alpha-Ketoglutarate, 2-Oxoglutarate + H+, proton + L-Tyrosine | chloroplast | 2.6.1.1, 2.6.1.9 | At4g31990 | -
L-tyrosine:2-oxoglutarate aminotransferase | alpha-Ketoglutarate, 2-Oxoglutarate + H+, proton + L-Tyrosine + 0.00417876 prot_B9DHD3 -> Glutamate + 3-(4-Hydroxyphenyl)pyruvate | chloroplast | 2.6.1.1, 2.6.1.9 | At5g10330 | -
L-tyrosine:2-oxoglutarate aminotransferase (reversible) | Glutamate + 3-(4-Hydroxyphenyl)pyruvate + 0.0225682 prot_B9DHD3 -> alpha-Ketoglutarate, 2-Oxoglutarate + H+, proton + L-Tyrosine | chloroplast | 2.6.1.1, 2.6.1.9 | At5g10330 | -
L-tyrosine:2-oxoglutarate aminotransferase | alpha-Ketoglutarate, 2-Oxoglutarate + H+, proton + L-Tyrosine + 0.00438656 prot_P46644 -> Glutamate + 3-(4-Hydroxyphenyl)pyruvate | chloroplast | 2.6.1.1, 2.6.1.9 | At5g11520 | -
L-tyrosine:2-oxoglutarate aminotransferase (reversible) | Glutamate + 3-(4-Hydroxyphenyl)pyruvate + 0.0236905 prot_P46644 -> alpha-Ketoglutarate, 2-Oxoglutarate + H+, proton + L-Tyrosine | chloroplast | 2.6.1.1, 2.6.1.9 | At5g11520 | -
all-trans-nonaprenyl-diphosphate:homogentisate nonaprenyltransferase (decarboxylating); 2.5.1.117 (reversible) | Diphosphate, Pyrophosphate + 3 H+, proton + 2-Methyl-6-solanyl-1,4-benzoquinol + CO2, carbon dioxide + 38.1419 prot_Q1ACB3 -> Homogentisate + all-trans-Nonaprenyl diphosphate | chloroplast | 2.5.1.117 | At3g11945 | -
all-trans-nonaprenyl-diphosphate:homogentisate nonaprenyltransferase (decarboxylating); 2.5.1.117 | Homogentisate + all-trans-Nonaprenyl diphosphate + 2.91902 prot_Q1ACB3 -> Diphosphate, Pyrophosphate + 3 H+, proton + 2-Methyl-6-solanyl-1,4-benzoquinol + CO2, carbon dioxide | chloroplast | 2.5.1.117 | At3g11945 | -
geranylgeranyl-diphosphate:isopentenyl-diphosphate transtransferase (adding 5 isopentenyl units; 2.5.1.85 | 3 H+, proton + 5 [PR0101] Isopentenyl_diphosphate + Geranylgeranyl_diphosphate + 0.430649 prot_Q76FS5 -> 5 Diphosphate, Pyrophosphate + all-trans-Nonaprenyl diphosphate | chloroplast | 2.5.1.85 | At1g17050 | -
geranylgeranyl-diphosphate:isopentenyl-diphosphate transtransferase (adding 5 isopentenyl units; 2.5.1.85 | 3 H+, proton + 5 [PR0101] Isopentenyl_diphosphate + Geranylgeranyl_diphosphate + 0.4159 prot_Q8S948 -> 5 Diphosphate, Pyrophosphate + all-trans-Nonaprenyl diphosphate | chloroplast | 2.5.1.85 | At1g78510 | -
S-adenosyl-L-methionine:2-methyl-6-solanyl-1,4-benzoquinol C3-methyltransferase | 2-Methyl-6-solanyl-1,4-benzoquinol + S-Adenosylmethionine + 0.150496 prot_Q9LY74 -> H+, proton + Plastoquinol-9 + Adenosylhomocysteine | chloroplast | 2.1.1.295 | At3g63410 | -
4-hydroxyphenylpyruvate:oxygen oxidoreductase (hydroxylating,decarboxylating); 1.13.11.27 | O2, oxygen + 3-(4-Hydroxyphenyl)pyruvate + 7.53333 prot_P93836 -> Homogentisate + CO2, carbon dioxide | chloroplast | 1.13.11.27 | At1g06570 | -

Genes: At1g71920, At2g22250, At4g31990, At5g10330, At5g11520, At1g06570, At3g11945, At1g17050, At1g78510, At3g63410